KBase model GCF_000750535.1: Transport, extracellular
Organism: Weissella ceti
3 reactions and 2 genes.
The model file names no subsystems; reactions are grouped by the subsystem or pathway that their identifiers have in BiGG, VMH, KEGG or MetaCyc, so a group may be only a fragment of its pathway.

1. L-lactate reversible transport via proton symport
   H+ [extracellular space] + L-Lactate [extracellular space] <-> H+ [cytosol] + L-Lactate [cytosol]
   Genes: WS105_RS02160

2. L-lysine reversible transport via proton symport
   L-Lysine [extracellular space] + H+ [extracellular space] <-> L-Lysine [cytosol] + H+ [cytosol]
   Genes: WS105_RS01680

3. calcium transport in/out via proton antiporter, EC 2.A.19.-.-
   Ca2+ [extracellular space] + H+ [cytosol] -> Ca2+ [cytosol] + H+ [extracellular space]